Organism: Saccharomyces cerevisiae
Category: Metabolic

## Description
The biosynthesis of cardiolipin (CL) begins in the endoplasmic reticulum. Glycerone phosphate interacts with an NADPH resulting in the release of NADP and glycerol 3-phosphate. Glycerol 3-phosphate reacts with glycerol-3-phosphate O-acyltransferase resulting in the release of 1-acyl-sn-glycerol 3-phosphate (lysophosphatidic acid or LysoPA). The resulting compound reacts with an acyl-CoA via lysophosphatidate acyltransferase, resulting in the release of a phosphatidic acid (PA or 1,2-diacyl-sn-glycerol 3-phosphate). Phosphatidic acid is transported to the mitochondrial outer membrane. Once in, it gets transported into the mitochondrial inner membrane. The phosphatidic acid reacts with cytidine triphosphate through a phosphatidate cytidyltransferase resulting in the release of a CDP-diacylglycerol (CDP-DG). The resulting compound reacts with a glycerol 3-phosphate through a CDP-diacylglycerol-glycerol-3-phosphate 3-phosphatidyltransferase resulting in the release of cytidine monophosphate and phosphatidylglycerophosphate (PGP). PGP reacts with phosphatidylglycerophosphatase GEP4 resulting in the release of phosphatidylglycerol (PG). PG reacts with a CDP-DG through a cardiolipin synthase resulting in the release of CL and cytidine monophosphate. Cardiolipin remodelling begins with the removal of an acyl chain to form 1-monolysocardiolipin (1-MLCL) via the lipase Cld1p. This is followed by the enzyme Taz1p transferring an acyl chain from a phospholipid (e.g. phosphatidylcholine) to reform cardiolipin.

## Proteins
Glycerol-3-phosphate O-acyltransferase 2 (GPT2, P36148); Glycerol-3-phosphate O-acyltransferase 1 (SCT1, P32784); acyl-CoA:lyso-phospholipid acyltransferase (ALE1, Q08548); Probable 1-acyl-sn-glycerol-3-phosphate acyltransferase (SLC1, P33333); Lipase 4 (TGL4, P36165); Lysophosphatidic acid:oleoyl-CoA acyltransferase 1 (LOA1, Q06508); Lipase 5 (TGL5, Q12043); CDP-diacylglycerol--glycerol-3-phosphate 3-phosphatidyltransferase (PGS1, P25578); Phosphatidate cytidylyltransferase, mitochondrial (TAM41, P53230); Phosphatidylglycerophosphatase GEP4, mitochondrial (GEP4, P38812); Protein UPS1, mitochondrial (UPS1, Q05776); Mitochondrial distribution and morphology protein 34 (MDM34, P53083); Phosphatidate cytidylyltransferase (CDS1, P38221); Mitochondrial distribution and morphology protein 35 (MDM35, O60200); Maintenance of mitochondrial morphology protein 1 (MMM1, P41800); Mitochondrial distribution and morphology protein 10 (MDM10, P18409); Mitochondrial distribution and morphology protein 12 (MDM12, Q92328); Cardiolipin synthase (CMP-forming) (CRD1, Q07560); lipase Cldp1 (CENPK1137D_3078, N1P9W4); transacylase Taz1p (CENPK1137D_1833, N1NWI7)

## Metabolites
(2E)-Hexadecenoyl-CoA; 1-MLCL(0:0/16:0/16:0/16:0); 1-palmitoylglycerol 3-phosphate; 2-MLCL(16:0/16:0/16:0/0:0); CDP-DG(12:0/16:1(11Z)); CDP-DG(16:1(9Z)/26:1(9Z)); CL(12:0/16:1(11Z)/16:1(9Z)/26:1(9Z)); Coenzyme A; Cytidine monophosphate; Cytidine triphosphate; Glycerol 3-phosphate; Glycerone phosphate; Hydrogen Ion; NADP; NADPH; PA(12:0/16:1(11Z)); PG(16:0/16:0); PGP(16:0/16:0); Palmityl-CoA; Phosphate; Pyrophosphate; Water

## Reactions
1. Hydrogen Ion + Glycerone phosphate + NADPH => NADP + Glycerol 3-phosphate
2. (2E)-Hexadecenoyl-CoA + Glycerol 3-phosphate => Coenzyme A + 1-palmitoylglycerol 3-phosphate; catalyst: Glycerol-3-phosphate O-acyltransferase (GPT2, SCT1)
3. Palmityl-CoA + 1-palmitoylglycerol 3-phosphate => Coenzyme A + PA(12:0/16:1(11Z)); catalyst: oleoyl-CoA: lysophosphatidate acyltransferase (LOA1, ALE1, TGL4, SLC1, TGL5)
4. Transport: PA(12:0/16:1(11Z)) [Mitochondrial Outer Membrane] => PA(12:0/16:1(11Z)) [Inner Membrane]; transporter: Ups1/Mdm35p heterodimer (UPS1, MDM35)
5. Transport: PA(12:0/16:1(11Z)) [Endoplasmic Reticulum] => PA(12:0/16:1(11Z)) [Mitochondrial Outer Membrane]; transporter: ERMES COMPLEX (MMM1, MDM12, MDM10, MDM34)
6. Cytidine triphosphate + Hydrogen Ion + PA(12:0/16:1(11Z)) => Pyrophosphate + CDP-DG(12:0/16:1(11Z)); catalyst: Phosphatidate cytidylyltransferase (CDS1, TAM41); EC 2.7.7.41
7. Glycerol 3-phosphate + CDP-DG(12:0/16:1(11Z)) => Cytidine monophosphate + PGP(16:0/16:0) + Hydrogen Ion; catalyst: CDP-diacylglycerol--glycerol-3-phosphate 3-phosphatidyltransferase (PGS1); EC 2.7.8.5
8. Water + PGP(16:0/16:0) => PG(16:0/16:0) + Phosphate; catalyst: Phosphatidylglycerophosphatase GEP4, mitochondrial (GEP4); EC 3.1.3.27
9. PG(16:0/16:0) + CDP-DG(16:1(9Z)/26:1(9Z)) => Cytidine monophosphate + CL(12:0/16:1(11Z)/16:1(9Z)/26:1(9Z)) + Hydrogen Ion; catalyst: Cardiolipin synthase (CMP-forming) (CRD1); EC 2.7.8.41
10. CL(12:0/16:1(11Z)/16:1(9Z)/26:1(9Z)) => CL(12:0/16:1(11Z)/16:1(9Z)/26:1(9Z)) (the change is not specified)
11. CL(12:0/16:1(11Z)/16:1(9Z)/26:1(9Z)) => 1-MLCL(0:0/16:0/16:0/16:0); catalyst: lipase Cldp1 (CENPK1137D_3078)
12. 1-MLCL(0:0/16:0/16:0/16:0) => 2-MLCL(16:0/16:0/16:0/0:0)
13. 2-MLCL(16:0/16:0/16:0/0:0) => 2-MLCL(16:0/16:0/16:0/0:0) (the change is not specified)
14. 2-MLCL(16:0/16:0/16:0/0:0) => CL(12:0/16:1(11Z)/16:1(9Z)/26:1(9Z)); catalyst: transacylase Taz1p (CENPK1137D_1833)

Pathway: Cardiolipin Biosynthesis CL(12:0/16:1(11Z)/16:1(9Z)/26:1(9Z)) (SMP0006526, PW007324)